Metabolic pathways - Ktedonobacteria bacterium brp13 (part 1 of 8)
KEGG pathway kbb01100
Organism: Ktedonobacteria bacterium brp13 (Prokaryotes > Bacteria > Chloroflexota > unclassified Ktedonobacteria)
Genes are placed on KEGG's reference pathway by orthology. The organism may not use every step.
Class: Pathway map

Fatty acid biosynthesis, elongation (module M00083, complete in this genome)
(1) Acetyl-[acyl-carrier protein] + Malonyl-[acyl-carrier protein] <=> Acetoacetyl-[acp]. Acetyl-[acyl-carrier protein] + Malonyl-[acyl-carrier protein] <=> Acetoacetyl-[acp] + CO2 + Acyl-carrier protein (R04355, EC 2.3.1.179). Catalysed by 3-oxoacyl-[acyl-carrier-protein] synthase II: ccbrp13_05740, ccbrp13_36610, ccbrp13_36620, ccbrp13_48130, fabF_1 (ccbrp13_63980), ccbrp13_67020, ccbrp13_67030.
(2) Acetoacetyl-[acp] <=> (3R)-3-Hydroxybutanoyl-[acyl-carrier protein]. (3R)-3-Hydroxybutanoyl-[acyl-carrier protein] + NADP+ <=> Acetoacetyl-[acp] + NADPH + H+ (R04533, EC 1.1.1.100). Catalysed by 3-oxoacyl-[acyl-carrier protein] reductase: ccbrp13_10230, fabG_1 (ccbrp13_15200), ccbrp13_17220, ccbrp13_23310, ccbrp13_45650, ccbrp13_50720, ccbrp13_55160, ccbrp13_66800, ccbrp13_67070.
(3) (3R)-3-Hydroxybutanoyl-[acyl-carrier protein] <=> But-2-enoyl-[acyl-carrier protein]. (3R)-3-Hydroxybutanoyl-[acyl-carrier protein] <=> But-2-enoyl-[acyl-carrier protein] + H2O (R04428, EC 4.2.1.59). Catalysed by 3-hydroxyacyl-[acyl-carrier-protein] dehydratase: fabZ2 (ccbrp13_67010).
(4) But-2-enoyl-[acyl-carrier protein] <=> Butyryl-[acp]. Butyryl-[acp] + NAD+ <=> But-2-enoyl-[acyl-carrier protein] + NADH + H+ (R04429, EC 1.3.1.9). Catalysed by enoyl-[acyl-carrier protein] reductase I: fabI (ccbrp13_45690). Alternatively: Butyryl-[acp] + NADP+ <=> But-2-enoyl-[acyl-carrier protein] + NADPH + H+ (R04430, EC 1.3.1.10). Catalysed by enoyl-[acyl-carrier protein] reductase I: fabI.
(5) Butyryl-[acp] + Malonyl-[acyl-carrier protein] <=> 3-Oxohexanoyl-[acp]. Butyryl-[acp] + Malonyl-[acyl-carrier protein] <=> 3-Oxohexanoyl-[acp] + CO2 + Acyl-carrier protein (R04952, EC 2.3.1.179). Catalysed by 3-oxoacyl-[acyl-carrier-protein] synthase II: ccbrp13_05740, ccbrp13_36610, ccbrp13_36620, ccbrp13_48130, fabF_1, ccbrp13_67020, ccbrp13_67030.
(6) 3-Oxohexanoyl-[acp] <=> (3R)-3-Hydroxyhexanoyl-[acyl-carrier protein]. (3R)-3-Hydroxyhexanoyl-[acyl-carrier protein] + NADP+ <=> 3-Oxohexanoyl-[acp] + NADPH + H+ (R04953, EC 1.1.1.100). Catalysed by 3-oxoacyl-[acyl-carrier protein] reductase: ccbrp13_10230, fabG_1, ccbrp13_17220, ccbrp13_23310, ccbrp13_45650, ccbrp13_50720, ccbrp13_55160, ccbrp13_66800, ccbrp13_67070.
(7) (3R)-3-Hydroxyhexanoyl-[acyl-carrier protein] <=> trans-Hex-2-enoyl-[acp]. (3R)-3-Hydroxyhexanoyl-[acyl-carrier protein] <=> trans-Hex-2-enoyl-[acp] + H2O (R04954, EC 4.2.1.59). Catalysed by 3-hydroxyacyl-[acyl-carrier-protein] dehydratase: fabZ2.
(8) trans-Hex-2-enoyl-[acp] <=> Hexanoyl-[acp]. Hexanoyl-[acp] + NAD+ <=> trans-Hex-2-enoyl-[acp] + NADH + H+ (R04955, EC 1.3.1.9). Catalysed by enoyl-[acyl-carrier protein] reductase I: fabI. Alternatively: Hexanoyl-[acp] + NADP+ <=> trans-Hex-2-enoyl-[acp] + NADPH + H+ (R04956, EC 1.3.1.10). Catalysed by enoyl-[acyl-carrier protein] reductase I: fabI.
(9) Hexanoyl-[acp] + Malonyl-[acyl-carrier protein] <=> 3-Oxooctanoyl-[acp]. Hexanoyl-[acp] + Malonyl-[acyl-carrier protein] <=> 3-Oxooctanoyl-[acp] + CO2 + Acyl-carrier protein (R04957, EC 2.3.1.179). Catalysed by 3-oxoacyl-[acyl-carrier-protein] synthase II: ccbrp13_05740, ccbrp13_36610, ccbrp13_36620, ccbrp13_48130, fabF_1, ccbrp13_67020, ccbrp13_67030.
(10) 3-Oxooctanoyl-[acp] <=> (3R)-3-Hydroxyoctanoyl-[acyl-carrier protein]. (3R)-3-Hydroxyoctanoyl-[acyl-carrier protein] + NADP+ <=> 3-Oxooctanoyl-[acp] + NADPH + H+ (R04536, EC 1.1.1.100). Catalysed by 3-oxoacyl-[acyl-carrier protein] reductase: ccbrp13_10230, fabG_1, ccbrp13_17220, ccbrp13_23310, ccbrp13_45650, ccbrp13_50720, ccbrp13_55160, ccbrp13_66800, ccbrp13_67070.
(11) (3R)-3-Hydroxyoctanoyl-[acyl-carrier protein] <=> trans-Oct-2-enoyl-[acp]. (3R)-3-Hydroxyoctanoyl-[acyl-carrier protein] <=> trans-Oct-2-enoyl-[acp] + H2O (R04537, EC 4.2.1.59). Catalysed by 3-hydroxyacyl-[acyl-carrier-protein] dehydratase: fabZ2.
(12) trans-Oct-2-enoyl-[acp] <=> Octanoyl-[acp]. Octanoyl-[acp] + NAD+ <=> trans-Oct-2-enoyl-[acp] + NADH + H+ (R04958, EC 1.3.1.9). Catalysed by enoyl-[acyl-carrier protein] reductase I: fabI. Alternatively: Octanoyl-[acp] + NADP+ <=> trans-Oct-2-enoyl-[acp] + NADPH + H+ (R04959, EC 1.3.1.10). Catalysed by enoyl-[acyl-carrier protein] reductase I: fabI.
(13) Octanoyl-[acp] + Malonyl-[acyl-carrier protein] <=> 3-Oxodecanoyl-[acp]. Octanoyl-[acp] + Malonyl-[acyl-carrier protein] <=> 3-Oxodecanoyl-[acp] + CO2 + Acyl-carrier protein (R04960, EC 2.3.1.179). Catalysed by 3-oxoacyl-[acyl-carrier-protein] synthase II: ccbrp13_05740, ccbrp13_36610, ccbrp13_36620, ccbrp13_48130, fabF_1, ccbrp13_67020, ccbrp13_67030.
(14) 3-Oxodecanoyl-[acp] <=> (3R)-3-Hydroxydecanoyl-[acyl-carrier protein]. (3R)-3-Hydroxydecanoyl-[acyl-carrier protein] + NADP+ <=> 3-Oxodecanoyl-[acp] + NADPH (R04534, EC 1.1.1.100). Catalysed by 3-oxoacyl-[acyl-carrier protein] reductase: ccbrp13_10230, fabG_1, ccbrp13_17220, ccbrp13_23310, ccbrp13_45650, ccbrp13_50720, ccbrp13_55160, ccbrp13_66800, ccbrp13_67070.
(15) (3R)-3-Hydroxydecanoyl-[acyl-carrier protein] <=> trans-Dec-2-enoyl-[acp]. (3R)-3-Hydroxydecanoyl-[acyl-carrier protein] <=> trans-Dec-2-enoyl-[acp] + H2O (R04535, EC 4.2.1.59). Catalysed by 3-hydroxyacyl-[acyl-carrier-protein] dehydratase: fabZ2.
(16) trans-Dec-2-enoyl-[acp] <=> Decanoyl-[acp]. Decanoyl-[acp] + NAD+ <=> trans-Dec-2-enoyl-[acp] + NADH + H+ (R04961, EC 1.3.1.9). Catalysed by enoyl-[acyl-carrier protein] reductase I: fabI. Alternatively: Decanoyl-[acp] + NADP+ <=> trans-Dec-2-enoyl-[acp] + NADPH + H+ (R04962, EC 1.3.1.10). Catalysed by enoyl-[acyl-carrier protein] reductase I: fabI.
(17) Decanoyl-[acp] + Malonyl-[acyl-carrier protein] <=> 3-Oxododecanoyl-[acp]. Decanoyl-[acp] + Malonyl-[acyl-carrier protein] <=> 3-Oxododecanoyl-[acp] + CO2 + Acyl-carrier protein (R04963, EC 2.3.1.179). Catalysed by 3-oxoacyl-[acyl-carrier-protein] synthase II: ccbrp13_05740, ccbrp13_36610, ccbrp13_36620, ccbrp13_48130, fabF_1, ccbrp13_67020, ccbrp13_67030.
(18) 3-Oxododecanoyl-[acp] <=> (3R)-3-Hydroxydodecanoyl-[acyl-carrier protein]. (3R)-3-Hydroxydodecanoyl-[acyl-carrier protein] + NADP+ <=> 3-Oxododecanoyl-[acp] + NADPH + H+ (R04964, EC 1.1.1.100). Catalysed by 3-oxoacyl-[acyl-carrier protein] reductase: ccbrp13_10230, fabG_1, ccbrp13_17220, ccbrp13_23310, ccbrp13_45650, ccbrp13_50720, ccbrp13_55160, ccbrp13_66800, ccbrp13_67070.
(19) (3R)-3-Hydroxydodecanoyl-[acyl-carrier protein] <=> trans-Dodec-2-enoyl-[acp]. (3R)-3-Hydroxydodecanoyl-[acyl-carrier protein] <=> trans-Dodec-2-enoyl-[acp] + H2O (R04965, EC 4.2.1.59). Catalysed by 3-hydroxyacyl-[acyl-carrier-protein] dehydratase: fabZ2.
(20) trans-Dodec-2-enoyl-[acp] <=> Dodecanoyl-[acyl-carrier protein]. Dodecanoyl-[acyl-carrier protein] + NAD+ <=> trans-Dodec-2-enoyl-[acp] + NADH + H+ (R04724, EC 1.3.1.9). Catalysed by enoyl-[acyl-carrier protein] reductase I: fabI. Alternatively: Dodecanoyl-[acyl-carrier protein] + NADP+ <=> trans-Dodec-2-enoyl-[acp] + NADPH + H+ (R04725, EC 1.3.1.10). Catalysed by enoyl-[acyl-carrier protein] reductase I: fabI.
(21) Dodecanoyl-[acyl-carrier protein] + Malonyl-[acyl-carrier protein] <=> 3-Oxotetradecanoyl-[acp]. Dodecanoyl-[acyl-carrier protein] + Malonyl-[acyl-carrier protein] <=> 3-Oxotetradecanoyl-[acp] + CO2 + Acyl-carrier protein (R04726, EC 2.3.1.179). Catalysed by 3-oxoacyl-[acyl-carrier-protein] synthase II: ccbrp13_05740, ccbrp13_36610, ccbrp13_36620, ccbrp13_48130, fabF_1, ccbrp13_67020, ccbrp13_67030.
(22) 3-Oxotetradecanoyl-[acp] <=> (3R)-3-Hydroxytetradecanoyl-[acyl-carrier protein]. (3R)-3-Hydroxytetradecanoyl-[acyl-carrier protein] + NADP+ <=> 3-Oxotetradecanoyl-[acp] + NADPH + H+ (R04566, EC 1.1.1.100). Catalysed by 3-oxoacyl-[acyl-carrier protein] reductase: ccbrp13_10230, fabG_1, ccbrp13_17220, ccbrp13_23310, ccbrp13_45650, ccbrp13_50720, ccbrp13_55160, ccbrp13_66800, ccbrp13_67070.
(23) (3R)-3-Hydroxytetradecanoyl-[acyl-carrier protein] <=> trans-Tetradec-2-enoyl-[acp]. (3R)-3-Hydroxytetradecanoyl-[acyl-carrier protein] <=> trans-Tetradec-2-enoyl-[acp] + H2O (R04568, EC 4.2.1.59). Catalysed by 3-hydroxyacyl-[acyl-carrier-protein] dehydratase: fabZ2.
(24) trans-Tetradec-2-enoyl-[acp] <=> Tetradecanoyl-[acp]. Tetradecanoyl-[acp] + NAD+ <=> trans-Tetradec-2-enoyl-[acp] + NADH + H+ (R04966, EC 1.3.1.9). Catalysed by enoyl-[acyl-carrier protein] reductase I: fabI. Alternatively: Tetradecanoyl-[acp] + NADP+ <=> trans-Tetradec-2-enoyl-[acp] + NADPH + H+ (R04967, EC 1.3.1.10). Catalysed by enoyl-[acyl-carrier protein] reductase I: fabI.
(25) Tetradecanoyl-[acp] + Malonyl-[acyl-carrier protein] <=> 3-Oxohexadecanoyl-[acp]. Tetradecanoyl-[acp] + Malonyl-[acyl-carrier protein] <=> 3-Oxohexadecanoyl-[acp] + CO2 + Acyl-carrier protein (R04968, EC 2.3.1.179). Catalysed by 3-oxoacyl-[acyl-carrier-protein] synthase II: ccbrp13_05740, ccbrp13_36610, ccbrp13_36620, ccbrp13_48130, fabF_1, ccbrp13_67020, ccbrp13_67030.
(26) 3-Oxohexadecanoyl-[acp] <=> (3R)-3-Hydroxypalmitoyl-[acyl-carrier protein]. (3R)-3-Hydroxypalmitoyl-[acyl-carrier protein] + NADP+ <=> 3-Oxohexadecanoyl-[acp] + NADPH + H+ (R04543, EC 1.1.1.100). Catalysed by 3-oxoacyl-[acyl-carrier protein] reductase: ccbrp13_10230, fabG_1, ccbrp13_17220, ccbrp13_23310, ccbrp13_45650, ccbrp13_50720, ccbrp13_55160, ccbrp13_66800, ccbrp13_67070.
(27) (3R)-3-Hydroxypalmitoyl-[acyl-carrier protein] <=> trans-Hexadec-2-enoyl-[acp]. (3R)-3-Hydroxypalmitoyl-[acyl-carrier protein] <=> trans-Hexadec-2-enoyl-[acp] + H2O (R04544, EC 4.2.1.59). Catalysed by 3-hydroxyacyl-[acyl-carrier-protein] dehydratase: fabZ2.
(28) trans-Hexadec-2-enoyl-[acp] <=> Hexadecanoyl-[acp]. Hexadecanoyl-[acp] + NAD+ <=> trans-Hexadec-2-enoyl-[acp] + NADH + H+ (R04969, EC 1.3.1.9). Catalysed by enoyl-[acyl-carrier protein] reductase I: fabI. Alternatively: Hexadecanoyl-[acp] + NADP+ <=> trans-Hexadec-2-enoyl-[acp] + NADPH + H+ (R04970, EC 1.3.1.10). Catalysed by enoyl-[acyl-carrier protein] reductase I: fabI.

beta-Oxidation (module M00087, complete in this genome)
(1) Palmitoyl-CoA <=> trans-Hexadec-2-enoyl-CoA. Palmitoyl-CoA + FAD <=> trans-Hexadec-2-enoyl-CoA + FADH2 (R01279, EC 1.3.8.7). Catalysed by acyl-CoA dehydrogenase: ccbrp13_08130.
(2) trans-Hexadec-2-enoyl-CoA <=> (S)-3-Hydroxyhexadecanoyl-CoA. (S)-3-Hydroxyhexadecanoyl-CoA <=> trans-Hexadec-2-enoyl-CoA + H2O (R04738, EC 4.2.1.17). Catalysed by enoyl-CoA hydratase: ccbrp13_49720.
(3) (S)-3-Hydroxyhexadecanoyl-CoA <=> 3-Oxopalmitoyl-CoA. (S)-3-Hydroxyhexadecanoyl-CoA + NAD+ <=> 3-Oxopalmitoyl-CoA + NADH + H+ (R04737, EC 1.1.1.35). Catalysed by 3-hydroxyacyl-CoA dehydrogenase: ccbrp13_41230.
(4) 3-Oxopalmitoyl-CoA <=> Tetradecanoyl-CoA + Acetyl-CoA. Tetradecanoyl-CoA + Acetyl-CoA <=> CoA + 3-Oxopalmitoyl-CoA (R03991, EC 2.3.1.16). Catalysed by acetyl-CoA acyltransferase: ccbrp13_41220, fadA (ccbrp13_53970).
(5) Tetradecanoyl-CoA <=> trans-Tetradec-2-enoyl-CoA. Tetradecanoyl-CoA + FAD <=> trans-Tetradec-2-enoyl-CoA + FADH2 (R03990, EC 1.3.8.7). Catalysed by acyl-CoA dehydrogenase: ccbrp13_08130.
(6) trans-Tetradec-2-enoyl-CoA <=> (S)-3-Hydroxytetradecanoyl-CoA. (S)-3-Hydroxytetradecanoyl-CoA <=> trans-Tetradec-2-enoyl-CoA + H2O (R04740, EC 4.2.1.17). Catalysed by enoyl-CoA hydratase: ccbrp13_49720.
(7) (S)-3-Hydroxytetradecanoyl-CoA <=> 3-Oxotetradecanoyl-CoA. (S)-3-Hydroxytetradecanoyl-CoA + NAD+ <=> 3-Oxotetradecanoyl-CoA + NADH (R04739, EC 1.1.1.35). Catalysed by 3-hydroxyacyl-CoA dehydrogenase: ccbrp13_41230.
(8) 3-Oxotetradecanoyl-CoA <=> Lauroyl-CoA + Acetyl-CoA. Lauroyl-CoA + Acetyl-CoA <=> CoA + 3-Oxotetradecanoyl-CoA (R03858, EC 2.3.1.16). Catalysed by acetyl-CoA acyltransferase: ccbrp13_41220, fadA.
(9) Lauroyl-CoA <=> 2-trans-Dodecenoyl-CoA. Lauroyl-CoA + FAD <=> 2-trans-Dodecenoyl-CoA + FADH2 (R03857, EC 1.3.8.7). Catalysed by acyl-CoA dehydrogenase: ccbrp13_08130.
(10) 2-trans-Dodecenoyl-CoA <=> (S)-3-Hydroxydodecanoyl-CoA. (S)-3-Hydroxydodecanoyl-CoA <=> 2-trans-Dodecenoyl-CoA + H2O (R04170, EC 4.2.1.17). Catalysed by enoyl-CoA hydratase: ccbrp13_49720.
(11) (S)-3-Hydroxydodecanoyl-CoA <=> 3-Oxododecanoyl-CoA. (S)-3-Hydroxydodecanoyl-CoA + NAD+ <=> 3-Oxododecanoyl-CoA + NADH + H+ (R04741, EC 1.1.1.35). Catalysed by 3-hydroxyacyl-CoA dehydrogenase: ccbrp13_41230.
(12) 3-Oxododecanoyl-CoA <=> Decanoyl-CoA + Acetyl-CoA. Decanoyl-CoA + Acetyl-CoA <=> CoA + 3-Oxododecanoyl-CoA (R04742, EC 2.3.1.16). Catalysed by acetyl-CoA acyltransferase: ccbrp13_41220, fadA.
(13) Decanoyl-CoA <=> trans-Dec-2-enoyl-CoA. Decanoyl-CoA + FAD <=> trans-Dec-2-enoyl-CoA + FADH2 (R04754, EC 1.3.8.7). Catalysed by acyl-CoA dehydrogenase: ccbrp13_08130.
(14) trans-Dec-2-enoyl-CoA <=> (S)-Hydroxydecanoyl-CoA. (S)-Hydroxydecanoyl-CoA <=> trans-Dec-2-enoyl-CoA + H2O (R04744, EC 4.2.1.17). Catalysed by enoyl-CoA hydratase: ccbrp13_49720.
(15) (S)-Hydroxydecanoyl-CoA <=> 3-Oxodecanoyl-CoA. (S)-Hydroxydecanoyl-CoA + NAD+ <=> 3-Oxodecanoyl-CoA + NADH + H+ (R04743, EC 1.1.1.35). Catalysed by 3-hydroxyacyl-CoA dehydrogenase: ccbrp13_41230.
(16) 3-Oxodecanoyl-CoA <=> Octanoyl-CoA + Acetyl-CoA. Octanoyl-CoA + Acetyl-CoA <=> CoA + 3-Oxodecanoyl-CoA (R03778, EC 2.3.1.16). Catalysed by acetyl-CoA acyltransferase: ccbrp13_41220, fadA.
(17) Octanoyl-CoA <=> trans-Oct-2-enoyl-CoA. Octanoyl-CoA + FAD <=> trans-Oct-2-enoyl-CoA + FADH2 (R03777, EC 1.3.8.7). Catalysed by acyl-CoA dehydrogenase: ccbrp13_08130.
(18) trans-Oct-2-enoyl-CoA <=> (S)-3-Hydroxyoctanoyl-CoA. (S)-3-Hydroxyoctanoyl-CoA <=> trans-Oct-2-enoyl-CoA + H2O (R04746, EC 4.2.1.17). Catalysed by enoyl-CoA hydratase: ccbrp13_49720.
(19) (S)-3-Hydroxyoctanoyl-CoA <=> 3-Oxooctanoyl-CoA. (S)-3-Hydroxyoctanoyl-CoA + NAD+ <=> 3-Oxooctanoyl-CoA + NADH + H+ (R04745, EC 1.1.1.35). Catalysed by 3-hydroxyacyl-CoA dehydrogenase: ccbrp13_41230.
(20) 3-Oxooctanoyl-CoA <=> Hexanoyl-CoA + Acetyl-CoA. Hexanoyl-CoA + Acetyl-CoA <=> CoA + 3-Oxooctanoyl-CoA (R04747, EC 2.3.1.16). Catalysed by acetyl-CoA acyltransferase: ccbrp13_41220, fadA.
(21) Hexanoyl-CoA <=> trans-Hex-2-enoyl-CoA. Hexanoyl-CoA + FAD <=> trans-Hex-2-enoyl-CoA + FADH2 (R04751, EC 1.3.8.1, 1.3.8.7). Catalysed by butyryl-CoA dehydrogenase: ccbrp13_50230; acyl-CoA dehydrogenase: ccbrp13_08130.
(22) trans-Hex-2-enoyl-CoA <=> (S)-Hydroxyhexanoyl-CoA. (S)-Hydroxyhexanoyl-CoA <=> trans-Hex-2-enoyl-CoA + H2O (R04749, EC 4.2.1.17). Catalysed by enoyl-CoA hydratase: ccbrp13_49720.
(23) (S)-Hydroxyhexanoyl-CoA <=> 3-Oxohexanoyl-CoA. (S)-Hydroxyhexanoyl-CoA + NAD+ <=> 3-Oxohexanoyl-CoA + NADH + H+ (R04748, EC 1.1.1.35). Catalysed by 3-hydroxyacyl-CoA dehydrogenase: ccbrp13_41230.
(24) 3-Oxohexanoyl-CoA <=> Butanoyl-CoA + Acetyl-CoA. Acetyl-CoA + Butanoyl-CoA <=> CoA + 3-Oxohexanoyl-CoA (R01177, EC 2.3.1.16, 2.3.1.9). Catalysed by acetyl-CoA C-acetyltransferase: ccbrp13_39760; acetyl-CoA acyltransferase: ccbrp13_41220, fadA.
(25) Butanoyl-CoA <=> Crotonoyl-CoA. Butanoyl-CoA + FAD <=> FADH2 + Crotonoyl-CoA (R01175, EC 1.3.8.1, 1.3.8.7). Catalysed by butyryl-CoA dehydrogenase: ccbrp13_50230; acyl-CoA dehydrogenase: ccbrp13_08130.
(26) Crotonoyl-CoA <=> (S)-3-Hydroxybutanoyl-CoA. (S)-3-Hydroxybutanoyl-CoA <=> Crotonoyl-CoA + H2O (R03026, EC 4.2.1.17). Catalysed by enoyl-CoA hydratase: ccbrp13_49720.
(27) (S)-3-Hydroxybutanoyl-CoA <=> Acetoacetyl-CoA. (S)-3-Hydroxybutanoyl-CoA + NAD+ <=> Acetoacetyl-CoA + NADH + H+ (R01975, EC 1.1.1.35). Catalysed by 3-hydroxyacyl-CoA dehydrogenase: ccbrp13_41230.
(28) Acetoacetyl-CoA <=> Acetyl-CoA. 2 Acetyl-CoA <=> CoA + Acetoacetyl-CoA (R00238, EC 2.3.1.16, 2.3.1.9). Catalysed by acetyl-CoA C-acetyltransferase: ccbrp13_39760; acetyl-CoA acyltransferase: ccbrp13_41220, fadA.

Citrate cycle (TCA cycle, Krebs cycle) (module M00009, complete in this genome)
(1) Acetyl-CoA + Oxaloacetate <=> Citrate. Citrate + CoA <=> Acetyl-CoA + H2O + Oxaloacetate (R00351, EC 2.3.3.1). Catalysed by citrate synthase: citA (ccbrp13_50260).
(2) Citrate <=> Isocitrate. Citrate <=> cis-Aconitate + H2O (R01325, EC 4.2.1.3). Catalysed by aconitate hydratase: ccbrp13_36340. Then: Isocitrate <=> cis-Aconitate + H2O (R01900, EC 4.2.1.3). Catalysed by aconitate hydratase: ccbrp13_36340. Alternatively: Citrate <=> Isocitrate (R01324, EC 4.2.1.3). Catalysed by aconitate hydratase: ccbrp13_36340.
(3) Isocitrate <=> 2-Oxoglutarate. Isocitrate + NADP+ <=> Oxalosuccinate + NADPH + H+ (R01899, EC 1.1.1.42). Catalysed by isocitrate dehydrogenase: leuB_1 (ccbrp13_53010). Then: Oxalosuccinate <=> 2-Oxoglutarate + CO2 (R00268, EC 1.1.1.42). Catalysed by isocitrate dehydrogenase: leuB_1. Alternatively: Isocitrate + NADP+ <=> 2-Oxoglutarate + CO2 + NADPH + H+ (R00267, EC 1.1.1.42). Catalysed by isocitrate dehydrogenase: leuB_1. Alternatively: Isocitrate + NAD+ <=> 2-Oxoglutarate + CO2 + NADH + H+ (R00709, EC 1.1.1.41). Catalysed by isocitrate dehydrogenase (NAD+): ccbrp13_26180.
(4) 2-Oxoglutarate + Enzyme N6-(lipoyl)lysine => [Dihydrolipoyllysine-residue succinyltransferase] S-succinyldihydrolipoyllysine. 2-Oxoglutarate + Thiamin diphosphate <=> 3-Carboxy-1-hydroxypropyl-ThPP + CO2 (R00621, EC 1.2.4.2). Catalysed by 2-oxoglutarate dehydrogenase E1 component: ccbrp13_68410. Then: 3-Carboxy-1-hydroxypropyl-ThPP + Enzyme N6-(lipoyl)lysine <=> [Dihydrolipoyllysine-residue succinyltransferase] S-succinyldihydrolipoyllysine + Thiamin diphosphate (R03316, EC 1.2.4.2). Catalysed by 2-oxoglutarate dehydrogenase E1 component: ccbrp13_68410. Alternatively: 2-Oxoglutarate + Enzyme N6-(lipoyl)lysine <=> [Dihydrolipoyllysine-residue succinyltransferase] S-succinyldihydrolipoyllysine + CO2 (R01700, EC 1.2.4.2). Catalysed by 2-oxoglutarate dehydrogenase E1 component: ccbrp13_68410.
(5) [Dihydrolipoyllysine-residue succinyltransferase] S-succinyldihydrolipoyllysine => Succinyl-CoA + Enzyme N6-(dihydrolipoyl)lysine. Succinyl-CoA + Enzyme N6-(dihydrolipoyl)lysine <=> CoA + [Dihydrolipoyllysine-residue succinyltransferase] S-succinyldihydrolipoyllysine (R02570, EC 2.3.1.61). Catalysed by 2-oxoglutarate dehydrogenase E2 component (dihydrolipoamide succinyltransferase): ccbrp13_68420.
(6) Enzyme N6-(dihydrolipoyl)lysine <=> Enzyme N6-(lipoyl)lysine. Enzyme N6-(dihydrolipoyl)lysine + NAD+ <=> Enzyme N6-(lipoyl)lysine + NADH + H+ (R07618, EC 1.8.1.4). Catalysed by dihydrolipoyl dehydrogenase: acoL (ccbrp13_38100).
- Alternative to steps 4-5: 2-Oxoglutarate <=> Succinyl-CoA. 2 Reduced ferredoxin + Succinyl-CoA + CO2 + 2 H+ <=> 2 Oxidized ferredoxin + 2-Oxoglutarate + CoA (R01197, EC 1.2.7.11, 1.2.7.3). Catalysed by 2-oxoglutarate/2-oxoacid ferredoxin oxidoreductase subunit alpha: ccbrp13_64560; 2-oxoglutarate/2-oxoacid ferredoxin oxidoreductase subunit beta: ccbrp13_64550.
(7) Succinyl-CoA <=> Succinate. ATP + Succinate + CoA <=> ADP + Orthophosphate + Succinyl-CoA (R00405, EC 6.2.1.5). Catalysed by succinyl-CoA synthetase alpha subunit: ccbrp13_65210; succinyl-CoA synthetase beta subunit: sucC (ccbrp13_65220).
(8) Succinate <=> Fumarate. Quinone + Succinate <=> Hydroquinone + Fumarate (R02164, EC 1.3.5.1). Catalysed by succinate dehydrogenase flavoprotein subunit: ccbrp13_43510; succinate dehydrogenase iron-sulfur subunit: ccbrp13_43520; succinate dehydrogenase cytochrome b subunit: sdhC (ccbrp13_43490); succinate dehydrogenase membrane anchor subunit: ccbrp13_43500.
(9) Fumarate <=> (S)-Malate. (S)-Malate <=> Fumarate + H2O (R01082, EC 4.2.1.2). Catalysed by fumarate hydratase, class II: fumC_1 (ccbrp13_04210), fumC_2 (ccbrp13_45000).
(10) (S)-Malate <=> Oxaloacetate. (S)-Malate + NAD+ <=> Oxaloacetate + NADH + H+ (R00342, EC 1.1.1.37). Catalysed by malate dehydrogenase: mdh (ccbrp13_40710).

Pentose phosphate pathway (Pentose phosphate cycle) (module M00004, complete in this genome)
(1) beta-D-Glucose 6-phosphate <=> D-Glucono-1,5-lactone 6-phosphate. beta-D-Glucose 6-phosphate + NADP+ <=> D-Glucono-1,5-lactone 6-phosphate + NADPH + H+ (R02736, EC 1.1.1.363, 1.1.1.49). Catalysed by glucose-6-phosphate 1-dehydrogenase: zwf_1 (ccbrp13_28760), zwf_2 (ccbrp13_66460). Alternatively: beta-D-Glucose 6-phosphate + NAD+ <=> D-Glucono-1,5-lactone 6-phosphate + NADH + H+ (R10907, EC 1.1.1.363). Catalysed by glucose-6-phosphate 1-dehydrogenase: zwf_1, zwf_2.
(2) D-Glucono-1,5-lactone 6-phosphate <=> 6-Phospho-D-gluconate. D-Glucono-1,5-lactone 6-phosphate + H2O <=> 6-Phospho-D-gluconate (R02035, EC 3.1.1.31). Catalysed by 6-phosphogluconolactonase: ccbrp13_28780; 6-phosphogluconolactonase: ccbrp13_27960.
(3) 6-Phospho-D-gluconate <=> D-Ribulose 5-phosphate. 6-Phospho-D-gluconate + NADP+ <=> D-Ribulose 5-phosphate + CO2 + NADPH + H+ (R01528, EC 1.1.1.44). Catalysed by 6-phosphogluconate dehydrogenase: ccbrp13_09820. Alternatively: 6-Phospho-D-gluconate + NAD+ <=> D-Ribulose 5-phosphate + CO2 + NADH + H+ (R10221, EC 1.1.1.343). Catalysed by 6-phosphogluconate dehydrogenase: ccbrp13_09820.
(4) D-Ribulose 5-phosphate <=> D-Xylulose 5-phosphate (R01529, EC 5.1.3.1). Catalysed by ribulose-phosphate 3-epimerase: rpe (ccbrp13_28790), ccbrp13_31250.
(5) From the product of step 3: D-Ribulose 5-phosphate <=> D-Ribose 5-phosphate. D-Ribose 5-phosphate <=> D-Ribulose 5-phosphate (R01056, EC 5.3.1.6). Catalysed by ribose 5-phosphate isomerase A: rpiA (ccbrp13_28280).
(6) D-Ribose 5-phosphate + D-Xylulose 5-phosphate <=> Sedoheptulose 7-phosphate + D-Glyceraldehyde 3-phosphate. Sedoheptulose 7-phosphate + D-Glyceraldehyde 3-phosphate <=> D-Ribose 5-phosphate + D-Xylulose 5-phosphate (R01641, EC 2.2.1.1). Catalysed by transketolase: ccbrp13_04600, ccbrp13_23700, tkt (ccbrp13_28740).
(7) Sedoheptulose 7-phosphate + D-Glyceraldehyde 3-phosphate <=> D-Erythrose 4-phosphate + D-Fructose 6-phosphate (R08575, EC 2.2.1.2). Catalysed by transaldolase: ccbrp13_28750.
(8) D-Erythrose 4-phosphate + D-Xylulose 5-phosphate <=> D-Fructose 6-phosphate + D-Glyceraldehyde 3-phosphate. D-Fructose 6-phosphate + D-Glyceraldehyde 3-phosphate <=> D-Erythrose 4-phosphate + D-Xylulose 5-phosphate (R01067, EC 2.2.1.1). Catalysed by transketolase: ccbrp13_04600, ccbrp13_23700, tkt.
(9) D-Fructose 6-phosphate <=> alpha-D-Glucose 6-phosphate. alpha-D-Glucose 6-phosphate <=> D-Fructose 6-phosphate (R13199, EC 5.3.1.9). Catalysed by glucose-6-phosphate isomerase: pgi (ccbrp13_18340).
(10) alpha-D-Glucose 6-phosphate <=> beta-D-Glucose 6-phosphate (R02739, EC 5.3.1.9). Catalysed by glucose-6-phosphate isomerase: pgi.

Valine/isoleucine biosynthesis, pyruvate => valine / 2-oxobutanoate => isoleucine (module M00019, complete in this genome)
(1) Pyruvate <=> (S)-2-Acetolactate. (S)-2-Acetolactate + CO2 <=> 2 Pyruvate (R00226, EC 2.2.1.6). Catalysed by acetolactate synthase I/II/III large subunit: aruI (ccbrp13_06280), ccbrp13_26760; acetolactate synthase I/III small subunit: ccbrp13_26750.
(2) (S)-2-Acetolactate <=> 3-Hydroxy-3-methyl-2-oxobutanoic acid (R05071, EC 1.1.1.86). Catalysed by ketol-acid reductoisomerase: ccbrp13_26740, ilvC (ccbrp13_28310).
(3) 3-Hydroxy-3-methyl-2-oxobutanoic acid => (R)-2,3-Dihydroxy-3-methylbutanoate. (R)-2,3-Dihydroxy-3-methylbutanoate + NADP+ <=> 3-Hydroxy-3-methyl-2-oxobutanoic acid + NADPH + H+ (R04440, EC 1.1.1.86). Catalysed by ketol-acid reductoisomerase: ccbrp13_26740, ilvC.
- Alternative to steps 2-3: (S)-2-Acetolactate => (R)-2,3-Dihydroxy-3-methylbutanoate. (R)-2,3-Dihydroxy-3-methylbutanoate + NADP+ <=> (S)-2-Acetolactate + NADPH + H+ (R04439, EC 1.1.1.86). Catalysed by ketol-acid reductoisomerase: ccbrp13_26740, ilvC.
(4) (R)-2,3-Dihydroxy-3-methylbutanoate <=> 3-Methyl-2-oxobutanoic acid. (R)-2,3-Dihydroxy-3-methylbutanoate <=> 3-Methyl-2-oxobutanoic acid + H2O (R04441, EC 4.2.1.9). Catalysed by dihydroxy-acid dehydratase: ilvD (ccbrp13_18780).
(5) 3-Methyl-2-oxobutanoic acid <=> L-Valine. L-Valine + 2-Oxoglutarate <=> 3-Methyl-2-oxobutanoic acid + L-Glutamate (R01214, EC 2.6.1.42). Catalysed by branched-chain amino acid aminotransferase: ccbrp13_22370, ccbrp13_49530.
(6) New starting compound: 2-Oxobutanoate <=> (S)-2-Aceto-2-hydroxybutanoate. Pyruvate + 2-Oxobutanoate <=> (S)-2-Aceto-2-hydroxybutanoate + CO2 (R08648, EC 2.2.1.6). Catalysed by acetolactate synthase I/II/III large subunit: aruI, ccbrp13_26760; acetolactate synthase I/III small subunit: ccbrp13_26750.
(7) (S)-2-Aceto-2-hydroxybutanoate <=> (R)-3-Hydroxy-3-methyl-2-oxopentanoate (R05069, EC 1.1.1.86). Catalysed by ketol-acid reductoisomerase: ccbrp13_26740, ilvC.
(8) (R)-3-Hydroxy-3-methyl-2-oxopentanoate => (R)-2,3-Dihydroxy-3-methylpentanoate. (R)-2,3-Dihydroxy-3-methylpentanoate + NADP+ <=> (R)-3-Hydroxy-3-methyl-2-oxopentanoate + NADPH + H+ (R05068, EC 1.1.1.86). Catalysed by ketol-acid reductoisomerase: ccbrp13_26740, ilvC.
(9) (R)-2,3-Dihydroxy-3-methylpentanoate <=> (S)-3-Methyl-2-oxopentanoic acid. (R)-2,3-Dihydroxy-3-methylpentanoate <=> (S)-3-Methyl-2-oxopentanoic acid + H2O (R05070, EC 4.2.1.9). Catalysed by dihydroxy-acid dehydratase: ilvD.
(10) (S)-3-Methyl-2-oxopentanoic acid <=> L-Isoleucine. L-Isoleucine + 2-Oxoglutarate <=> (S)-3-Methyl-2-oxopentanoic acid + L-Glutamate (R02199, EC 2.6.1.42). Catalysed by branched-chain amino acid aminotransferase: ccbrp13_22370, ccbrp13_49530.

Gluconeogenesis, oxaloacetate => fructose-6P (module M00003, complete in this genome)
(1) Oxaloacetate <=> Phosphoenolpyruvate. GTP + Oxaloacetate <=> GDP + Phosphoenolpyruvate + CO2 (R00431, EC 4.1.1.32). Catalysed by phosphoenolpyruvate carboxykinase (GTP): pckG (ccbrp13_67260). Alternatively: ITP + Oxaloacetate <=> IDP + Phosphoenolpyruvate + CO2 (R00726, EC 4.1.1.32). Catalysed by phosphoenolpyruvate carboxykinase (GTP): pckG. Alternatively: ATP + Oxaloacetate <=> ADP + Phosphoenolpyruvate + CO2 (R00341, EC 4.1.1.49). Catalysed by phosphoenolpyruvate carboxykinase (ATP): pckA2_1 (ccbrp13_45740), pckA2_2 (ccbrp13_69180).
(2) Phosphoenolpyruvate <=> 2-Phospho-D-glycerate. 2-Phospho-D-glycerate <=> Phosphoenolpyruvate + H2O (R00658, EC 4.2.1.11). Catalysed by enolase 1/2/3: eno (ccbrp13_42250).
(3) 2-Phospho-D-glycerate <=> 3-Phospho-D-glycerate (R01518, EC 5.4.2.11, 5.4.2.12). Catalysed by 2,3-bisphosphoglycerate-independent phosphoglycerate mutase: gpmI (ccbrp13_52620); 2,3-bisphosphoglycerate-dependent phosphoglycerate mutase: ccbrp13_22820, ccbrp13_38410.
(4) 3-Phospho-D-glycerate <=> 3-Phospho-D-glyceroyl phosphate. ATP + 3-Phospho-D-glycerate <=> ADP + 3-Phospho-D-glyceroyl phosphate (R01512, EC 2.7.2.3). Catalysed by phosphoglycerate kinase: pgk (ccbrp13_45620).
(5) 3-Phospho-D-glyceroyl phosphate <=> D-Glyceraldehyde 3-phosphate. D-Glyceraldehyde 3-phosphate + Orthophosphate + NAD+ <=> 3-Phospho-D-glyceroyl phosphate + NADH + H+ (R01061, EC 1.2.1.12). Catalysed by glyceraldehyde 3-phosphate dehydrogenase (phosphorylating): ccbrp13_45630.
(6) D-Glyceraldehyde 3-phosphate <=> Glycerone phosphate (R01015, EC 5.3.1.1). Catalysed by triosephosphate isomerase (TIM): tpiA (ccbrp13_45610).
(7) Glycerone phosphate + D-Glyceraldehyde 3-phosphate <=> D-Fructose 1,6-bisphosphate. D-Fructose 1,6-bisphosphate <=> Glycerone phosphate + D-Glyceraldehyde 3-phosphate (R01068, EC 4.1.2.13). Catalysed by fructose-bisphosphate aldolase, class I: fbaB (ccbrp13_59580).
(8) D-Fructose 1,6-bisphosphate <=> D-Fructose 6-phosphate. D-Fructose 1,6-bisphosphate + H2O <=> D-Fructose 6-phosphate + Orthophosphate (R00762, EC 3.1.3.11). Catalysed by fructose-1,6-bisphosphatase II: ccbrp13_26170.

Glycolysis (Embden-Meyerhof pathway), glucose => pyruvate (module M00001, complete in this genome)
(1) alpha-D-Glucose <=> alpha-D-Glucose 6-phosphate. ATP + alpha-D-Glucose <=> ADP + alpha-D-Glucose 6-phosphate (R01786, EC 2.7.1.2). Catalysed by glucokinase: glk_1 (ccbrp13_08530), glk_2 (ccbrp13_09830); glucokinase: ccbrp13_26470, glcK (ccbrp13_42640).
(2) alpha-D-Glucose 6-phosphate <=> D-Fructose 6-phosphate. Reaction R13199 (pgi), as in step 9 of module M00004.
(3) D-Fructose 6-phosphate <=> D-Fructose 1,6-bisphosphate. ATP + D-Fructose 6-phosphate <=> ADP + D-Fructose 1,6-bisphosphate (R00756, EC 2.7.1.11). Catalysed by ATP-dependent phosphofructokinase / diphosphate-dependent phosphofructokinase: ccbrp13_06180, pfp (ccbrp13_65260).
(4) D-Fructose 1,6-bisphosphate <=> Glycerone phosphate + D-Glyceraldehyde 3-phosphate. Reaction R01068 (fbaB), as in step 7 of module M00003.
(5) Glycerone phosphate <=> D-Glyceraldehyde 3-phosphate. Reaction R01015 (tpiA), as in step 6 of module M00003.
(6) D-Glyceraldehyde 3-phosphate <=> 3-Phospho-D-glyceroyl phosphate. Reaction R01061 (ccbrp13_45630), as in step 5 of module M00003.
(7) 3-Phospho-D-glyceroyl phosphate <=> 3-Phospho-D-glycerate. Reaction R01512 (pgk), as in step 4 of module M00003.
(8) 3-Phospho-D-glycerate <=> 2-Phospho-D-glycerate. Reaction R01518 (gpmI, ccbrp13_22820, ccbrp13_38410), as in step 3 of module M00003.
(9) 2-Phospho-D-glycerate <=> Phosphoenolpyruvate. Reaction R00658 (eno), as in step 2 of module M00003.
(10) Phosphoenolpyruvate <=> Pyruvate. ATP + Pyruvate <=> ADP + Phosphoenolpyruvate (R00200, EC 2.7.1.40). Catalysed by pyruvate kinase: ccbrp13_23870.

Riboflavin biosynthesis, plants and bacteria, GTP => riboflavin/FMN/FAD (module M00125, complete in this genome)
(1) GTP <=> 2,5-Diamino-6-(5-phospho-D-ribosylamino)pyrimidin-4(3H)-one. GTP + 4 H2O <=> Formate + 2,5-Diamino-6-(5-phospho-D-ribosylamino)pyrimidin-4(3H)-one + 2 Orthophosphate (R00425, EC 3.5.4.25). Catalysed by 3,4-dihydroxy 2-butanone 4-phosphate synthase / GTP cyclohydrolase II: ribBA (ccbrp13_69640).
